AGORA2 Pseudomonas stutzeri A1501: Nucleotide salvage pathway
Organism: Pseudomonas stutzeri A1501
4 reactions and 4 genes.
Reactions are grouped by the subsystem they have in other AGORA2 strains.

- Adenine + 5-Phospho-alpha-D-ribose 1-diphosphate => AMP + Diphosphate in the cytoplasm. Adenine Phosphoribosyltransferase (EC 2.4.2.7, 2.4.2.8), encoded by PST_RS09255.
- Guanine + 5-Phospho-alpha-D-ribose 1-diphosphate => GMP + Diphosphate in the cytoplasm. Guanine Phosphoribosyltransferase (EC 2.4.2.22, 2.4.2.7, 2.4.2.8), encoded by PST_RS15915.
- Hypoxanthine + 5-Phospho-alpha-D-ribose 1-diphosphate => IMP + Diphosphate in the cytoplasm. Hypoxanthine Phosphoribosyltransferase (Hypoxanthine) (EC 2.4.2.8), encoded by PST_RS15915.
- 5-Phospho-alpha-D-ribose 1-diphosphate + uracil => Diphosphate + UMP in the cytoplasm. uracil phosphoribosyltransferase (EC 2.4.2.9), encoded by (PST_RS19700 or PST_RS15920) and PST_RS19700.

Genes: PST_RS09255, PST_RS15915, PST_RS19700, PST_RS15920